Burkholderia.gladioli_9_model (LanCong07/maize): Nucleotide Salvage Pathway
Organism: Burkholderia gladioli
22 reactions and 3 genes.
The model file names no subsystems; reactions are grouped by the subsystem or pathway that their identifiers have in BiGG, VMH, KEGG or MetaCyc, so a group may be only a fragment of its pathway.

reaction | equation | compartment | EC | gene rule | PMID
ADK1: Adenylate kinase | AMP + ATP <-> 2 ADP | cytosol | 2.7.4.3 | - | -
CYTK1: Cytidylate kinase (CMP) | ATP + CMP <-> ADP + CDP | cytosol | 2.7.4.14, 2.7.4.25 | - | -
NDPK3: Nucleoside-diphosphate kinase (ATP:CDP) | ATP + CDP <-> ADP + CTP | cytosol | 2.7.4.6 | - | -
RNTR3: Ribonucleoside triphosphate reductase  CTP | CTP + Reduced thioredoxin -> DCTP + H2O + Oxidized thioredoxin | cytosol | 1.17.4.2 | - | -
NDPK7: Nucleoside-diphosphate kinase (ATP:dCDP) | ATP + DCDP <-> ADP + DCTP | cytosol | 2.7.4.6 | - | -
RNDR3: Ribonucleoside-diphosphate reductase (CDP) | CDP + Reduced thioredoxin -> DCDP + H2O + Oxidized thioredoxin | cytosol | 1.17.4.1 | bin1_fa_19 | -
DTMPK: DTMP kinase | ATP + DTMP <-> ADP + DTDP | cytosol | 2.7.4.12, 2.7.4.13, 2.7.4.9 | - | -
NDPK4: Nucleoside-diphosphate kinase (ATP:dTDP) | ATP + DTDP <-> ADP + DTTP | cytosol | 2.7.4.6 | - | -
GK1: Guanylate kinase (GMP:ATP) | ATP + GMP <-> ADP + GDP | cytosol | 2.7.4.8 | - | -
HXAND: Hypoxanthine dehydrogenase | H2O + Hypoxanthine + NAD+ -> H+ + NADH + Xanthine | cytosol | 1.17.1.4 | bin1_fa_2 | -
XAND: Xanthine dehydrogenase | H2O + NAD+ + Xanthine -> H+ + NADH + Urate | cytosol | 1.17.1.4 | bin1_fa_2 | -
NDPK2: Nucleoside-diphosphate kinase (ATP:UDP) | ATP + UDP <-> ADP + UTP | cytosol | 2.7.4.6 | - | -
NTD7: 5'-nucleotidase (AMP) | AMP + H2O -> Adenosine + Phosphate | cytosol | 3.1.3.5 | - | -
NTP3: Nucleoside-triphosphatase (GTP) | GTP + H2O -> GDP + H+ + Phosphate | cytosol | 3.6.1.15, 3.6.1.5, 3.6.5.1, 3.6.5.2, 3.6.5.3, 3.6.5.4, 3.6.5.5, 3.6.5.6 | bin1_fa_49 | -
RNDR1: Ribonucleoside-diphosphate reductase (ADP) | ADP + Reduced thioredoxin -> DADP + H2O + Oxidized thioredoxin | cytosol | 1.17.4.1 | bin1_fa_19 | -
NDPK8: Nucleoside-diphosphate kinase (ATP:dADP) | ATP + DADP <-> ADP + DATP | cytosol | 2.7.4.6 | - | -
RNDR2: Ribonucleoside-diphosphate reductase (GDP) | GDP + Reduced thioredoxin -> DGDP + H2O + Oxidized thioredoxin | cytosol | 1.17.4.1 | bin1_fa_19 | -
NDPK5: Nucleoside-diphosphate kinase (ATP:dGDP) | ATP + DGDP <-> ADP + DGTP | cytosol | 2.7.4.6 | - | -
RNDR4: Ribonucleoside-diphosphate reductase (UDP) | Reduced thioredoxin + UDP -> DUDP + H2O + Oxidized thioredoxin | cytosol | 1.17.4.1 | bin1_fa_19 | -
URIDK2r: Uridylate kinase (dUMP) | ATP + DUMP <-> ADP + DUDP | cytosol | 2.7.4.13, 2.7.4.4, 2.7.4.9 | - | -
RNTR1: Ribonucleoside triphosphate reductase  ATP | ATP + Reduced thioredoxin -> DATP + H2O + Oxidized thioredoxin | cytosol | 1.17.4.2 | - | -
UMPK: UMP kinase | ATP + UMP <-> ADP + UDP | cytosol | 2.7.4.14, 2.7.4.22, 2.7.4.4 | - | -